# D-Amino acid metabolism - Pseudomonas brassicacearum DF41
KEGG pathway pbc00470
Organism: Pseudomonas brassicacearum DF41 (Prokaryotes > Bacteria > other Gammaproteobacteria > Pseudomonas)
Genes are placed on KEGG's reference pathway by orthology. The organism may not use every step.
Class: Metabolism > Metabolism of other amino acids

[Hydroxyproline degradation, trans-4-hydroxy-L-proline => 2-oxoglutarate (module M00948, partly present)]
1) Hydroxyproline <=> cis-4-Hydroxy-D-proline (R03296, EC 5.1.1.8). Catalysed by 4-hydroxyproline epimerase: CD58_14065.
2) cis-4-Hydroxy-D-proline => 1-Pyrroline-4-hydroxy-2-carboxylate. cis-4-Hydroxy-D-proline + Acceptor <=> 1-Pyrroline-4-hydroxy-2-carboxylate + Reduced acceptor (R11428, EC 1.5.99.-). Catalysed by D-hydroxyproline dehydrogenase subunit alpha: CD58_14050; D-hydroxyproline dehydrogenase subunit gamma: CD58_14055, CD58_17745.
3) 1-Pyrroline-4-hydroxy-2-carboxylate => 2,5-Dioxopentanoate. 1-Pyrroline-4-hydroxy-2-carboxylate + H2O <=> 2,5-Dioxopentanoate + Ammonia (R02280, EC 3.5.4.22). Catalysed by 1-pyrroline-4-hydroxy-2-carboxylate deaminase: CD58_14010, CD58_17505.
4) 2,5-Dioxopentanoate => 2-Oxoglutarate. 2,5-Dioxopentanoate + NADP+ + H2O <=> 2-Oxoglutarate + NADPH + H+ (R00264, EC 1.2.1.26). Catalysed by 2,5-dioxopentanoate dehydrogenase: CD58_12850.

[D-Arginine racemization, D-arginine => L-arginine (module M00947, partly present)]
1) D-Arginine => 5-Guanidino-2-oxopentanoate. Reaction R11018. No gene is listed for this step.
2) 5-Guanidino-2-oxopentanoate => L-Arginine. 5-Guanidino-2-oxopentanoate + NADH + H+ + Ammonia <=> L-Arginine + NAD+ + H2O (R11031, EC 1.4.1.25). Catalysed by L-arginine dehydrogenase: CD58_24250. Alternatively: 5-Guanidino-2-oxopentanoate + NADPH + H+ + Ammonia <=> L-Arginine + NADP+ + H2O (R11032, EC 1.4.1.25). Catalysed by L-arginine dehydrogenase: CD58_24250.

[Further reactions]
* L-Alanine <=> D-Alanine (R00401, EC 5.1.1.1). Catalysed by alanine racemase: alr (CD58_28795).
* D-Alanine => D-Alanyl-D-alanine. ATP + 2 D-Alanine <=> ADP + Orthophosphate + D-Alanyl-D-alanine (R01150, EC 6.3.2.4). Catalysed by D-alanine-D-alanine ligase: CD58_24455.
* D-Alanine => O-D-Alanyl-poly(ribitol phosphate). ATP + D-Alanine + Poly(ribitol phosphate) <=> AMP + Diphosphate + O-D-Alanyl-poly(ribitol phosphate) (R02718, EC 6.1.1.13). Catalysed by D-alanine--poly(phosphoribitol) ligase subunit 1: CD58_14695, CD58_14700.
* L-Aspartate <=> D-Aspartate (R00491, EC 5.1.1.13). Catalysed by aspartate racemase: CD58_09935.
* D-Glutamine => D-Glutamate. D-Glutamine + H2O <=> D-Glutamate + Ammonia (R01579, EC 3.5.1.2, 3.5.1.38). Catalysed by glutaminase: CD58_19775; glutamin-(asparagin-)ase: CD58_10640.
* D-Glutamate => UDP-N-acetylmuramoyl-L-alanyl-D-glutamate. ATP + UDP-N-acetylmuramoyl-L-alanine + D-Glutamate <=> ADP + Orthophosphate + UDP-N-acetylmuramoyl-L-alanyl-D-glutamate (R02783, EC 6.3.2.9). Catalysed by UDP-N-acetylmuramoylalanine--D-glutamate ligase: murD (CD58_24475).
* L-Glutamate <=> D-Glutamate (R00260, EC 5.1.1.3). Catalysed by glutamate racemase: CD58_24810.
* D-Phenylalanine => Phenylpyruvate. D-Phenylalanine + H2O + Quinone <=> Phenylpyruvate + Ammonia + Hydroquinone (R01374, EC 1.4.5.1). Catalysed by D-amino-acid dehydrogenase: CD58_27780, CD58_28805.
* D-Cysteine => Pyruvate. D-Cysteine + H2O <=> Hydrogen sulfide + Ammonia + Pyruvate (R01874, EC 4.4.1.15). Catalysed by D-cysteine desulfhydrase: CD58_01250.
* LL-2,6-Diaminoheptanedioate <=> meso-2,6-Diaminoheptanedioate (R02735, EC 5.1.1.7). Catalysed by diaminopimelate epimerase: CD58_20535, CD58_21035, CD58_28675.
* meso-2,6-Diaminoheptanedioate => L-Lysine. meso-2,6-Diaminoheptanedioate <=> L-Lysine + CO2 (R00451, EC 4.1.1.20). Catalysed by diaminopimelate decarboxylase: CD58_14495, CD58_14670, CD58_28670.
